One subsystem of EciJR904TKs_sbml2_fluxbounds-fixed-v1 (JBEI/limitfluxtocore), a genome-scale metabolic model of Escherichia coli str. K-12 substr. MG1655: 44 reactions and 37 genes.
The model file names no subsystems; reactions are grouped by the subsystem or pathway that their identifiers have in BiGG, VMH, KEGG or MetaCyc, so a group may be only a fragment of its pathway.

1. acetylornithine deacetylase, EC 3.5.1.14, 3.5.1.16
   H2O + N2 Acetyl L ornithine → Acetate + Ornithine  (cytosol)
   Genes: argE

2. ornithine carbamoyltransferase, EC 2.1.3.3
   Carbamoyl phosphate + Ornithine ⇌ Phosphate + H + L Citrulline  (cytosol)
   Genes: argI or argF

3. argininosuccinate synthase, EC 6.3.4.5
   ATP + L Citrulline + L Aspartate → AMP + H + Diphosphate + N omega L Arginino succinate  (cytosol)
   Genes: argG

4. argininosuccinate lyase, EC 4.3.2.1
   N omega L Arginino succinate ⇌ Fumarate + L Arginine  (cytosol)
   Genes: argH

5. arginine decarboxylase, EC 4.1.1.19
   L Arginine + H → CO2 + Agmatine  (cytosol)
   Genes: speA or adiA

6. agmatinase, EC 3.5.3.11
   H2O + Agmatine → Urea + Putrescine  (cytosol)
   Genes: speB

7. Putrescine Transaminase, EC 2.6.1.29, 2.6.1.82
   Putrescine + 2 Oxoglutarate → L Glutamate + 4 Aminobutanal  (cytosol)

8. Aminobutyraldehyde dehydrogenase, EC 1.2.1.-, 1.2.1.19, 1.2.1.3
   4 Aminobutanal + H2O + NAD+ → 4 Aminobutanoate + 2 H + Nicotinamide adenine dinucleotide reduced  (cytosol)

9. 4 aminobutyrate transaminase, EC 2.6.1.19
   4 Aminobutanoate + 2 Oxoglutarate → L Glutamate + Succinic semialdehyde  (cytosol)
   Genes: gabT or puuE

10. N acetylglutamate synthase, EC 2.3.1.1
   Acetyl CoA + L Glutamate → CoA + H + N Acetyl L glutamate  (cytosol)
   Genes: argA

11. acetylglutamate kinase, EC 2.7.2.8
   ATP + N Acetyl L glutamate → N Acetyl L glutamyl 5 phosphate + ADP  (cytosol)
   Genes: argB

12. N acetyl g glutamyl phosphate reductase, EC 1.2.1.38
   NADP+ + N Acetyl L glutamate 5 semialdehyde + Phosphate ⇌ Nicotinamide adenine dinucleotide phosphate reduced + N Acetyl L glutamyl 5 phosphate + H  (cytosol)
   Genes: argC

13. acetylornithine transaminase, EC 2.6.1.11
   N2 Acetyl L ornithine + 2 Oxoglutarate ⇌ L Glutamate + N Acetyl L glutamate 5 semialdehyde  (cytosol)
   Genes: argD

14. N acetylornithine deacetylase
   N Acetyl L glutamate 5 semialdehyde + H2O → L Glutamate 5 semialdehyde + Acetate  (cytosol)
   Genes: argE Closed in the default model.

15. L glutamate 5 semialdehyde dehydratase spontaneous
   L Glutamate 5 semialdehyde → 1 Pyrroline 5 carboxylate + H2O + H  (cytosol)

16. 1 pyrroline 5 carboxylate dehydrogenase, EC 1.2.1.88, 1.5.1.12
   1 Pyrroline 5 carboxylate + 2 H2O + NAD+ → L Glutamate + Nicotinamide adenine dinucleotide reduced + H  (cytosol)
   Genes: putA Closed in the default model.

17. glutamate 5 kinase, EC 2.7.2.11
   L Glutamate + ATP → ADP + L Glutamate 5 phosphate  (cytosol)
   Genes: proB

18. glutamate 5 semialdehyde dehydrogenase, EC 1.2.1.41
   L Glutamate 5 phosphate + Nicotinamide adenine dinucleotide phosphate reduced + H → NADP+ + Phosphate + L Glutamate 5 semialdehyde  (cytosol)
   Genes: proA

19. 2 keto 4 methylthiobutyrate transamination, EC 2.6.1.5, 2.6.1.57
   L Glutamate + 2 keto 4 methylthiobutyrate → L Methionine + 2 Oxoglutarate  (cytosol)

20. ornithine transaminase, EC 2.6.1.13
   Ornithine + 2 Oxoglutarate → L Glutamate + L Glutamate 5 semialdehyde  (cytosol)
   Genes: patA Closed in the default model.

21. Succinylornithine transaminase, EC 2.6.1.81
   N2 Succinyl L ornithine + 2 Oxoglutarate → L Glutamate + N2 Succinyl L glutamate 5 semialdehyde  (cytosol)
   Genes: astB Closed in the default model.

22. Succinylglutamic semialdehyde dehydrogenase, EC 1.2.1.71
   H2O + N2 Succinyl L glutamate 5 semialdehyde + NAD+ → N2 Succinyl L glutamate + 2 H + Nicotinamide adenine dinucleotide reduced  (cytosol)
   Genes: astD

23. Succinylglutamate desuccinylase, EC 3.5.1.96
   H2O + N2 Succinyl L glutamate → Succinate + L Glutamate  (cytosol)
   Genes: astE Closed in the default model.

24. pyrroline 5 carboxylate reductase, EC 1.5.1.2
   1 Pyrroline 5 carboxylate + 2 H + Nicotinamide adenine dinucleotide phosphate reduced → NADP+ + L Proline  (cytosol)
   Genes: proC

25. Proline dehydrogenase, EC 1.5.-.-, 1.5.99.8
   L Proline + FAD → 1 Pyrroline 5 carboxylate + H + FADH2  (cytosol)
   Genes: putA Closed in the default model.

26. succinate semialdehyde dehydrogenase NAD, EC 1.2.1.16, 1.2.1.24
   H2O + Succinic semialdehyde + NAD+ → Succinate + Nicotinamide adenine dinucleotide reduced + 2 H  (cytosol)

27. succinate semialdehyde dehydrogenase NADP, EC 1.2.1.16, 1.2.1.79
   NADP+ + H2O + Succinic semialdehyde → Nicotinamide adenine dinucleotide phosphate reduced + Succinate + 2 H  (cytosol)
   Genes: gabD

28. spermidine synthase, EC 2.5.1.16
   Putrescine + S Adenosylmethioninamine → Spermidine + 5 Methylthioadenosine + H  (cytosol)
   Genes: speE

29. methylthioadenosine nucleosidase, EC 3.2.2.16, 3.2.2.9
   H2O + 5 Methylthioadenosine → Adenine + 5 Methylthio D ribose  (cytosol)
   Genes: mtn

30. 5 methylthioribose kinase, EC 2.7.1.100
   ATP + 5 Methylthio D ribose → ADP + H + 5 Methylthio 5 deoxy D ribose 1 phosphate  (cytosol)

31. 5 methylthioribose 1 phosphate isomerase, EC 5.3.1.23
   5 Methylthio 5 deoxy D ribose 1 phosphate ⇌ 5 Methylthio 5 deoxy D ribulose 1 phosphate  (cytosol)

32. 5 Methylthio 5 deoxy D ribulose 1 phosphate dehydratase, EC 4.2.1.109
   5 Methylthio 5 deoxy D ribulose 1 phosphate → 2 3 diketo 5 methylthio 1 phosphopentane + H2O  (cytosol)

33. 2 3 diketo 5 methylthio 1 phosphopentane degradation reaction
   H2O + O2 + 2 3 diketo 5 methylthio 1 phosphopentane → Formate + Phosphate + 2 H + 2 keto 4 methylthiobutyrate  (cytosol)

34. 2 3 diketo 5 methylthio 1 phosphopentane degradation reaction
   3 H2O + 2 3 diketo 5 methylthio 1 phosphopentane → Formate + Phosphate + 6 H + 2 keto 4 methylthiobutyrate  (cytosol) Closed in the default model.

35. Glutathionylspermidine synthetase, EC 6.3.1.8, 6.3.1.9
   Spermidine + Reduced glutathione + ATP → Phosphate + ADP + Glutathionylspermidine + H  (cytosol)
   Genes: gss

36. Glutathionylspermidine amidase, EC 3.5.1.-, 3.5.1.78
   H2O + Glutathionylspermidine → Spermidine + Reduced glutathione  (cytosol)
   Genes: gss

37. Spermidine acetyltransferase, EC 2.3.1.57
   Acetyl CoA + Spermidine → H + N1 Acetylspermidine + CoA  (cytosol)
   Genes: speG

38. Spermidine acetyltransferase N8, EC 2.3.1.57, 2.6.1.29
   Acetyl CoA + Spermidine → N8 Acetylspermidine + H + CoA  (cytosol)
   Genes: speG

39. Arginine succinyltransferase, EC 2.3.1.109
   L Arginine + Succinyl CoA → N2 Succinyl L arginine + H + CoA  (cytosol)
   Genes: astA

40. Succinylarginine dihydrolase, EC 3.5.3.23
   N2 Succinyl L arginine + 2 H2O + 2 H → N2 Succinyl L ornithine + 2 Ammonium + CO2  (cytosol)
   Genes: astC

41. Ornithine Decarboxylase, EC 4.1.1.17
   H + Ornithine → Putrescine + CO2  (cytosol)
   Genes: speC or speF Closed in the default model.

42. Adenosylmethionine decarboxylase
   H + S Adenosyl L methionine ⇌ S Adenosylmethioninamine + CO2  (cytosol)
   Genes: speD

43. Carbamate kinase
   Ammonium + ATP + CO2 → Carbamoyl phosphate + ADP + 2 H  (cytosol)
   Genes: ybcF or yqeA or yahI

44. carbamoyl phosphate synthase glutamine hydrolysing, EC 6.3.5.5
   H2O + Bicarbonate + 2 ATP + L Glutamine → Carbamoyl phosphate + L Glutamate + 2 ADP + Phosphate + 2 H  (cytosol)
   Genes: carA and carB

Genes: gabT, puuE, argB, argA, argE, argD, speD, speB, argC, speA, adiA, argH, argG, astA, ybcF, yqeA, yahI, carA, carB, proA, proB, gss, mtn, argI, argF, speC, speF, patA, putA, proC, astC, astE, astD, astB, speG, speE, gabD

Subsystem: Arginine and proline metabolism